One subsystem of Lactobacillus fermentum NB-22 (Tjmoutinho/Lactobacillus), a genome-scale metabolic model of Limosilactobacillus fermentum: 4 reactions and 2 genes.
The model file names no subsystems; reactions are grouped by the subsystem or pathway that their identifiers have in BiGG, VMH, KEGG or MetaCyc, so a group may be only a fragment of its pathway.

1. rxn07875, EC 1.2.1.-, 1.2.1.86
   H2O + NAD + Geranial <-> NADH + 2 H+ + Geranic acid  (cytosol)
   Genes: 1408443_._3_._peg_._935

2. rxn07876, EC 1.2.1.-
   H2O + NAD + (R)-(+)-Citronellal <-> NADH + 2 H+ + Citronellate  (cytosol)
   Genes: 1408443_._3_._peg_._935

3. rxn07885, EC 1.2.1.-
   H2O + NAD + (S)-(-)-Citronellal <-> NADH + 2 H+ + Citronellate  (cytosol)
   Genes: 1408443_._3_._peg_._935

4. 3-hydroxy-5-methylhex-4-enoyl-CoA:NAD+ oxidoreductase, EC 1.1.1.35
   NAD + 3-Hydroxy-5-methylhex-4-enoyl-CoA <-> NADH + H+ + 5-Methyl-3-oxo-4-hexenoyl-CoA  (cytosol)
   Genes: 1408443_._3_._peg_._870

Subsystem: Geraniol degradation